One subsystem of ecoli_k12_genome (kshitijtandon/fisabio-gapseq-workshop), a genome-scale metabolic model of an organism or community that the file does not name: 13 reactions and 6 genes.

reaction | equation | compartment | EC | gene rule | PMID
sucrose:phosphate alpha-D-glucosyltransferase | Phosphate + Sucrose -> Glucose-1-phosphate + D-Fructose | cytosol | 2.4.1.7 | NP_415825.4 | -
ATP:D-fructose 6-phosphotransferase | ATP + D-Fructose -> H+ + ADP + D-fructose-6-phosphate | cytosol | 2.7.1.4 | NP_414928.2 or NP_415637.1 | -
D-glucose-6-phosphate aldose-ketose-isomerase | D-glucose-6-phosphate <-> D-fructose-6-phosphate | cytosol | 5.3.1.9 | NP_418449.1 | -
beta-D-Glucose 6-phosphate ketol-isomerase | beta-D-Glucose 6-phosphate <-> D-fructose-6-phosphate | cytosol | 5.3.1.9 | NP_418449.1 | -
ATP:D-fructose 6-phosphotransferase | ATP + D-Fructose -> H+ + ADP + 6-O-phosphonato-beta-D-fructofuranose | cytosol | 2.7.1.4 | NP_414928.2 or NP_415637.1 | -
alpha-D-Glucose 6-phosphate ketol-isomerase | 6-O-phosphonato-alpha-D-glucopyranose <-> 6-O-phosphonato-beta-D-fructofuranose | cytosol | 5.3.1.9 | NP_418449.1 | -
alpha-D-Glucose 1-phosphate 1,6-phosphomutase | Glucose-1-phosphate <-> D-glucose-6-phosphate | cytosol | 5.4.2.2, 2.7.5.1 | NP_416552.1 | -
alpha-D-Glucose 6-phosphate ketol-isomerase | D-glucose-6-phosphate <-> beta-D-Glucose 6-phosphate | cytosol | 5.3.1.9 | NP_418449.1 | -
alpha-D-glucose 1,6-phosphomutase | Glucose-1-phosphate <-> beta-D-Glucose 6-phosphate | cytosol | 5.4.2.2, 2.7.5.1 | NP_416552.1 | -
D-Ribose 1,5-phosphomutase | Ribose 1-phosphate <-> ribose-5-phosphate | cytosol | 5.4.2.7, 2.7.5.6 | NP_416552.1 or NP_418800.1 | -
alpha-D-Hexose 1-phosphate 1,6-phosphomutase | alpha-D-Hexose 1-phosphate <-> alpha-D-Hexose 6-phosphate | cytosol | 5.4.2.2, 2.7.5.1 | NP_416552.1 | -
D-Ribose 1,5-phosphomutase | Ribose 1-phosphate <-> alpha-D-Ribose 5-phosphate | cytosol | 5.4.2.7, 2.7.5.6 | NP_416552.1 or NP_418800.1 | -
ATP:D-fructose 6-phosphotransferase | ATP + FRUCTOSE -> H+ + ADP + 6-O-phosphonato-beta-D-fructofuranose | cytosol | 2.7.1.4 | NP_414928.2 or NP_415637.1 | -

Subsystem: sucrose degradation IV (sucrose phosphorylase)